One subsystem of AGORA2 Shigella flexneri K 272, a genome-scale metabolic model of Shigella flexneri K 272, version 2.01: 3 reactions and 2 genes.

- 6,7-dihydrobiopterin + H+ + NADH => NAD+ + 5,6,7,8-tetrahydrobiopterin in the cytosol. 6, 7-Dihydropteridine Reductase (EC 1.5.1.34), encoded by SFK272_RS04005.
- GTP + H2O => 7,8-dihydroneopterin 3-triphosphate(4-) + Formate + H+ in the cytosol. GTP Cyclohydrolase I (EC 3.5.4.16), encoded by 766148.3.2910_1.peg.
- 6,7-dihydrobiopterin + H+ + NADPH => NADP+ + 5,6,7,8-tetrahydrobiopterin in the cytosol. NADPH:6, 7-Dihydropteridine Oxidoreductase Ec:1.5.1.34, encoded by SFK272_RS04005.

Genes: SFK272_RS04005, 766148.3.2910_1.peg

Subsystem: Tetrahydrobiopterin metabolism